Flagellar assembly - Polynucleobacter sp. SHI8
KEGG pathway poln02040
Organism: Polynucleobacter sp. SHI8 (Prokaryotes > Bacteria > Betaproteobacteria > Polynucleobacter)
Projected from a reference pathway through KEGG orthologs, so not all of it need apply to this organism.
Only part of this genome's gene assignments is listed here.
Class: Cellular Processes > Cell motility

[Genes]
* flgB (PSHI8_18600): flagellar basal-body rod protein FlgB [K02387]
* flgC (PSHI8_18590): flagellar basal-body rod protein FlgC [K02388]
* flgD (PSHI8_18580): flagellar basal-body rod modification protein FlgD [K02389]
* flgE (PSHI8_18570): flagellar hook protein FlgE [K02390]
* flgF (PSHI8_18560): flagellar basal-body rod protein FlgF [K02391]
* flgG (PSHI8_18550): flagellar basal-body rod protein FlgG [K02392]
* flgH (PSHI8_18540): flagellar L-ring protein FlgH [K02393]
* flgI (PSHI8_18530): flagellar P-ring protein FlgI [K02394]
* flgJ (PSHI8_18520): peptidoglycan hydrolase FlgJ [K02395]
* flgK (PSHI8_18510): flagellar hook-associated protein 1 [K02396]
* flgL (PSHI8_18500): flagellar hook-associated protein 3 FlgL [K02397]
* flhA (PSHI8_18660): flagellar biosynthesis protein FlhA [K02400]
* flhB (PSHI8_18650): flagellar biosynthesis protein FlhB [K02401]
* flhC (PSHI8_18190): flagellar transcriptional activator FlhC [K02402]
* flhD (PSHI8_18200): flagellar transcriptional activator FlhD [K02403]
* fliA (PSHI8_18690): RNA polymerase sigma factor FliA [K02405]
* fliC_1 (PSHI8_17050): flagellin [K02406]
* flaA_1 (PSHI8_18210): flagellin [K02406]
* fliC_2 (PSHI8_18220): flagellin [K02406]
* flaA_2 (PSHI8_18230): flagellin [K02406]
* flaF (PSHI8_18240): flagellin [K02406]
* flaA_3 (PSHI8_18250): flagellin [K02406]
* fliC_3 (PSHI8_18260): flagellin [K02406]
* flaA_4 (PSHI8_18270): flagellin [K02406]
* fliC_4 (PSHI8_18280): flagellin [K02406]
* fliD (PSHI8_18310): flagellar hook-associated protein 2 [K02407]
* fliF (PSHI8_18370): flagellar M-ring protein FliF [K02409]
* fliG (PSHI8_18380): flagellar motor switch protein FliG [K02410]
* fliI (PSHI8_18400): flagellum-specific ATP synthase [K02412; EC 7.4.2.8]
* fliJ (PSHI8_18410): flagellar protein FliJ [K02413]
* fliK (PSHI8_18420): flagellar hook-length control protein FliK [K02414]
* fliL (PSHI8_18430): flagellar protein FliL [K02415]
* fliM (PSHI8_18440): flagellar motor switch protein FliM [K02416]
* fliN (PSHI8_18450): flagellar motor switch protein FliN [K02417]
* fliP (PSHI8_18470): flagellar biosynthesis protein FliP [K02419]
* fliQ (PSHI8_18480): flagellar biosynthesis protein FliQ [K02420]
* fliR (PSHI8_18490): flagellar biosynthesis protein FliR [K02421]
* fliS (PSHI8_18320): flagellar secretion chaperone FliS [K02422]
* motA (PSHI8_18160): chemotaxis protein MotA [K02556]
* motA-1 (PSHI8_18700): chemotaxis protein MotA [K02556]
* motB_1 (PSHI8_18150): chemotaxis protein MotB [K02557]
* motB_2 (PSHI8_18710): chemotaxis protein MotB [K02557]
* rpoD (PSHI8_19690): RNA polymerase primary sigma factor [K03086]
